KBase model GCF_001025175.1: Pyruvate metabolism
Organism: Bifidobacterium breve DSM 20213 = JCM 1192
4 reactions and 6 genes.
The model file names no subsystems; reactions are grouped by the subsystem or pathway that their identifiers have in BiGG, VMH, KEGG or MetaCyc, so a group may be only a fragment of its pathway.

reaction | equation | compartment | EC | gene rule | PMID
phosphate:oxaloacetate carboxy-lyase (adding phosphate;phosphoenolpyruvate-forming) | Phosphate + Oxaloacetate + H+ <-> H2O + CO2 + Phosphoenolpyruvate | cytosol | 4.1.1.31 | BBBR_RS00180 | -
(S)-Lactate:ferricytochrome-c 2-oxidoreductase | 2 Cytochrome c3+ + L-Lactate <-> Pyruvate + 2 H+ + 2 Cytochrome c2+ | cytosol | 1.1.2.3 | BBBR_RS04770 and BBBR_RS06755 | -
Acetyl-CoA:formate C-acetyltransferase | Acetyl-CoA + Formate <-> CoA + Pyruvate | cytosol | 2.3.1.54 | pflB [BBBR_RS03810] or pflA [BBBR_RS03815] | -
Acetyl phosphate phosphohydrolase | H2O + Acetylphosphate -> Phosphate + Acetate + H+ | cytosol | 3.6.1.7 | BBBR_RS06820 | -

Genes: BBBR_RS00180, BBBR_RS04770, BBBR_RS06755, BBBR_RS06820, pflB, pflA